Carbon fixation pathways in prokaryotes in Dehalococcoides sp. (strain VS)
Subsystem of Path2Models BMID000000140274, a genome-scale metabolic model of Dehalococcoides sp. (strain VS). It holds 18 reactions and 32 genes.
The model assigns no subsystems; reactions are grouped by the KEGG pathway of their KEGG reaction, so a group may be only a fragment of its pathway. Arrows are two-way because the pipeline did not curate directions.

1. (S)-malate hydro-lyase (fumarate-forming), EC 4.2.1.2
   H2O + fumarate(2-) ⇌ (S)-malate  (intracellular)
   Genes: DhcVS_395 or DhcVS_396 or MetaCyc_GJ8J_378_MONOMER or MetaCyc_GJ8J_379_MONOMER
   KEGG R01082

2. (S)-malate:NAD+ oxidoreductase, EC 1.1.1.299, 1.1.1.37, 1.1.1.38
   H(+) + NADH(2-) + oxaloacetate ⇌ NAD(+) + (S)-malate  (intracellular)
   Genes: DhcVS_393 or MetaCyc_GJ8J_376_MONOMER
   KEGG R00342

3. 5-methyltetrahydrofolate:NAD+ oxidoreductase, EC 1.5.1.20
   H(+) + NADH(2-) + (6R)-5,10-methylenetetrahydrofolate ⇌ 5-methyltetrahydrofolate(2-) + NAD(+)  (intracellular)
   KEGG R07168

4. Tetrahydrofolate + Acetyl-CoA <=> 5-Methyltetrahydrofolate + CoA + CO, EC 2.3.1.169
   (6S)-5,6,7,8-tetrahydrofolate + acetyl-CoA(4-) ⇌ 5-methyltetrahydrofolate(2-) + CoA + carbon monoxide(1+)  (intracellular)
   Genes: DhcVS_603 or DhcVS_604 or DhcVS_605
   KEGG R10243

5. carbon-monoxide,water:ferredoxin oxidoreductase, EC 1.2.7.4
   CO(2) + reduced ferredoxin ⇌ oxidized ferredoxin + H2O + carbon monoxide(1+)  (intracellular)
   Genes: DhcVS_951
   KEGG R07157

6. pyruvate:ferredoxin 2-oxidoreductase (CoA-acetylating), EC 1.2.7.-, 1.2.7.1
   H(+) + CO(2) + reduced ferredoxin + acetyl-CoA(4-) ⇌ CoA + oxidized ferredoxin + pyruvate  (intracellular)
   Genes: DhcVS_630 or DhcVS_631 or DhcVS_632 or DhcVS_633
   KEGG R01196

7. Pyruvate:carbon-dioxide ligase (ADP-forming), EC 6.4.1.1
   pyruvate + ATP + bicarbonate ⇌ H(+) + oxaloacetate + ADP + phosphate  (intracellular)
   Genes: DhcVS_128 or DhcVS_129 or MetaCyc_GJ8J_124_MONOMER
   KEGG R00344

8. ATP:pyruvate,water phosphotransferase, EC 2.7.9.2
   H2O + pyruvate + ATP ⇌ 2 H(+) + AMP + phosphoenolpyruvate + phosphate  (intracellular)
   Genes: DhcVS_494 or MetaCyc_GJ8J_476_MONOMER
   KEGG R00199

9. ATP:pyruvate,phosphate phosphotransferase, EC 2.7.9.1
   pyruvate + ATP + phosphate ⇌ H(+) + diphosphate(3-) + AMP + phosphoenolpyruvate  (intracellular)
   Genes: MetaCyc_GJ8J_476_MONOMER
   KEGG R00206

10. Acetate:CoA ligase (AMP-forming), EC 6.2.1.1
   diphosphate(3-) + AMP + acetyl-CoA(4-) ⇌ CoA + acetate + ATP  (intracellular)
   Genes: DhcVS_992 or MetaCyc_GJ8J_965_MONOMER
   KEGG R00235

11. ATP:acetate phosphotransferase, EC 2.7.2.1, 2.7.2.15
   acetyl phosphate(2-) + ADP ⇌ acetate + ATP  (intracellular)
   KEGG R00315

12. Formate:tetrahydrofolate ligase (ADP-forming), EC 3.5.4.9, 6.3.4.3
   ATP + formate + (6S)-5,6,7,8-tetrahydrofolate ⇌ 10-formyltetrahydrofolate(2-) + ADP + phosphate  (intracellular)
   Genes: DhcVS_609 or DhcVS_1199 or MetaCyc_GJ8J_587_MONOMER
   KEGG R00943

13. 5,10-Methenyltetrahydrofolate 5-hydrolase (decyclizing), EC 3.5.4.9, 6.3.4.3
   H2O + (6R)-5,10-methenyltetrahydrofolate ⇌ H(+) + 10-formyltetrahydrofolate(2-)  (intracellular)
   Genes: DhcVS_606 or MetaCyc_GJ8J_584_MONOMER
   KEGG R01655

14. acetyl-CoA:phosphate acetyltransferase, EC 2.3.1.8
   CoA + acetyl phosphate(2-) ⇌ acetyl-CoA(4-) + phosphate  (intracellular)
   KEGG R00230

15. citrate hydro-lyase (cis-aconitate-forming), EC 4.2.1.3, 4.2.1.4
   H2O + cis-aconitate(3-) ⇌ citrate  (intracellular)
   Genes: MetaCyc_GJ8J_373_MONOMER or MetaCyc_GJ8J_374_MONOMER
   KEGG R01325

16. 5,10-methylenetetrahydrofolate:NADP+ oxidoreductase, EC 1.5.1.5
   (6R)-5,10-methylenetetrahydrofolate + NADP(+) ⇌ (6R)-5,10-methenyltetrahydrofolate + NADPH  (intracellular)
   Genes: DhcVS_606 or MetaCyc_GJ8J_584_MONOMER
   KEGG R01220

17. Isocitrate:NADP+ oxidoreductase (decarboxylating), EC 1.1.1.42
   CO(2) + 2-oxoglutarate + NADPH ⇌ NADP(+) + isocitrate(3-)  (intracellular)
   Genes: DhcVS_392
   KEGG R00267

18. formate:NADP+ oxidoreductase, EC 1.2.1.2, 1.2.1.43
   formate + NADP(+) ⇌ CO(2) + NADPH  (intracellular)
   Genes: DhcVS_122 or DhcVS_176 or MetaCyc_GJ8J_34_MONOMER
   KEGG R00134